Pathway: C5-Branched dibasic acid metabolism - Rhodococcus sp. H-CA8f
KEGG pathway rhoh00660
Organism: Rhodococcus sp. H-CA8f (Prokaryotes > Bacteria > Actinomycetota > Rhodococcus)
Projected from a reference pathway through KEGG orthologs, so not all of it need apply to this organism.
Only part of this genome's gene assignments is listed here.
Class: Metabolism > Carbohydrate metabolism

Isoleucine biosynthesis, pyruvate => 2-oxobutanoate (module M00535, partly present):
(1) Pyruvate => (R)-2-Methylmalate. Reaction R07399.
(2) (R)-2-Methylmalate <=> 2-Methylmaleate. (R)-2-Methylmalate <=> 2-Methylmaleate + H2O (R03896, EC 4.2.1.35). Catalysed by 3-isopropylmalate/(R)-2-methylmalate dehydratase large subunit: leuC (CPI83_17510); 3-isopropylmalate/(R)-2-methylmalate dehydratase small subunit: leuD (CPI83_17505).
(3) 2-Methylmaleate <=> D-erythro-3-Methylmalate. 2-Methylmaleate + H2O <=> D-erythro-3-Methylmalate (R03898, EC 4.2.1.35). Catalysed by 3-isopropylmalate/(R)-2-methylmalate dehydratase large subunit: leuC; 3-isopropylmalate/(R)-2-methylmalate dehydratase small subunit: leuD.
(4) D-erythro-3-Methylmalate <=> 2-Oxobutanoate. 2-Oxobutanoate + CO2 + NADH + H+ <=> D-erythro-3-Methylmalate + NAD+ (R00994, EC 1.1.1.85). Catalysed by 3-isopropylmalate dehydrogenase: CPI83_13435, CPI83_17555.

Further reactions:
* Pyruvate => (S)-2-Acetolactate. (S)-2-Acetolactate + CO2 <=> 2 Pyruvate (R00226, EC 2.2.1.6). Catalysed by acetolactate synthase I/II/III large subunit: CPI83_04025, CPI83_04250, CPI83_17575; acetolactate synthase I/III small subunit: CPI83_17570.
* Itaconate <=> Itaconyl-CoA. ATP + Itaconate + CoA <=> ADP + Orthophosphate + Itaconyl-CoA (R02404, EC 6.2.1.5). Catalysed by succinyl-CoA synthetase alpha subunit: CPI83_08095; succinyl-CoA synthetase beta subunit: CPI83_08090.
* Itaconyl-CoA <=> Itaconate. Succinyl-CoA + Itaconate <=> Succinate + Itaconyl-CoA (R02407, EC 2.8.3.-). Catalysed by itaconate CoA-transferase: CPI83_04295.
* (S)-2-Methylmalate <=> (3S)-Citramalyl-CoA. Succinyl-CoA + (S)-2-Methylmalate <=> Succinate + (3S)-Citramalyl-CoA (R03154, EC 2.8.3.22). Catalysed by itaconate CoA-transferase: CPI83_04295.
